Pathway: Metabolic pathways - Enterococcus hirae (part 3 of 4)
KEGG pathway ehr01100
Organism: Enterococcus hirae (Prokaryotes > Bacteria > Bacilli > Enterococcus)
The steps and any description are KEGG's general ones. This genome's genes are matched to them by orthology.

## Further reactions
UDP-N-acetyl-alpha-D-glucosamine <=> UDP-2-acetamido-4-dehydro-2,6-dideoxyglucose. UDP-N-acetyl-alpha-D-glucosamine <=> UDP-2-acetamido-4-dehydro-2,6-dideoxyglucose + H2O (R10266, EC 4.2.1.135). Catalysed by UDP-N-acetylglucosamine 4,6-dehydratase: EHR_08910, EHR_10200.
7,8-Diaminononanoate <=> Dethiobiotin. ATP + 7,8-Diaminononanoate + CO2 <=> ADP + Orthophosphate + Dethiobiotin (R03182, EC 6.3.3.3). Catalysed by dethiobiotin synthetase: EHR_07050.
Dethiobiotin <=> Biotin. Dethiobiotin + Sulfur donor + 2 S-Adenosyl-L-methionine + 2 e- + 2 H+ <=> Biotin + 2 L-Methionine + 2 5'-Deoxyadenosine (R01078, EC 2.8.1.6). Catalysed by biotin synthase: EHR_07055.
(Gal)1 (GlcNAc)2 (S)1 <=> (Gal)1 (GlcNAc)1 (S)1. G13074 + H2O <=> G01391 + N-Acetyl-D-glucosamine (R07809, EC 3.2.1.52). Catalysed by hexosaminidase: EHR_10495, EHR_13275.
(Gal)1 (GlcNAc)2 (S)2 <=> (Gal)1 (GlcNAc)1 (S)1. G13073 + H2O <=> G01391 + N-Acetyl-D-glucosamine 6-sulfate (R07810, EC 3.2.1.52). Catalysed by hexosaminidase: EHR_10495, EHR_13275.
L-Serine <=> Pyruvate. L-Serine <=> Pyruvate + Ammonia (R00220, EC 4.3.1.17). Catalysed by L-serine dehydratase: EHR_02840, EHR_02845.
8-Amino-7-(carboxyamino)nonanoate <=> Dethiobiotin. 8-Amino-7-(carboxyamino)nonanoate + ATP <=> Dethiobiotin + ADP + Orthophosphate (R12934, EC 6.3.3.3). Catalysed by dethiobiotin synthetase: EHR_07050.
Decaprenol phosphate + UDP-N-acetyl-D-glucosamine <=> GlcNAc-pyrophosphoryldecaprenol. UDP-N-acetyl-D-glucosamine + Decaprenol phosphate <=> UMP + GlcNAc-pyrophosphoryldecaprenol (R12075, EC 2.7.8.35). Catalysed by UDP-GlcNAc:undecaprenyl-phosphate/decaprenyl-phosphate GlcNAc-1-phosphate transferase: EHR_00215.
1D-myo-Inositol 3-phosphate <=> myo-Inositol. 1D-myo-Inositol 3-phosphate + H2O <=> myo-Inositol + Orthophosphate (R01187, EC 3.1.3.25). Catalysed by myo-inositol-1(or 4)-monophosphatase: EHR_12825.
Dihydrolipoylprotein <=> Lipoylprotein. Dihydrolipoylprotein + NAD+ <=> Lipoylprotein + NADH + H+ (R03815, EC 1.8.1.4). Catalysed by dihydrolipoyl dehydrogenase: EHR_12850.
1-Acyl-sn-glycerol 3-phosphate <=> Phosphatidate. Phosphatidate + CoA <=> 1-Acyl-sn-glycerol 3-phosphate + Acyl-CoA (R02241, EC 2.3.1.51). Catalysed by 1-acyl-sn-glycerol-3-phosphate acyltransferase: EHR_06785.
(S)-1-Pyrroline-5-carboxylate <=> L-Proline. L-Proline + NAD+ <=> (S)-1-Pyrroline-5-carboxylate + NADH + H+ (R01248, EC 1.5.1.2). Catalysed by pyrroline-5-carboxylate reductase: EHR_05585.
3-Phospho-D-glycerate <=> 3-Phosphonooxypyruvate. 3-Phospho-D-glycerate + NAD+ <=> 3-Phosphonooxypyruvate + NADH + H+ (R01513, EC 1.1.1.95). Catalysed by D-3-phosphoglycerate dehydrogenase / 2-oxoglutarate reductase: EHR_13915.
Prephenate <=> Phenylpyruvate. Prephenate <=> Phenylpyruvate + H2O + CO2 (R01373, EC 4.2.1.51). Catalysed by prephenate dehydratase: EHR_02950.
Prephenate <=> 3-(4-Hydroxyphenyl)pyruvate. Prephenate + NAD+ <=> 3-(4-Hydroxyphenyl)pyruvate + CO2 + NADH + H+ (R01728, EC 1.3.1.12). Catalysed by prephenate dehydrogenase: EHR_02965.
Succinate semialdehyde <=> Succinate. Succinate semialdehyde + NAD+ + H2O <=> Succinate + NADH + H+ (R00713, EC 1.2.1.16). Catalysed by succinate-semialdehyde dehydrogenase / glutarate-semialdehyde dehydrogenase: EHR_06400.
Succinate semialdehyde <=> Succinate. Succinate semialdehyde + NADP+ + H2O <=> Succinate + NADPH + H+ (R00714, EC 1.2.1.16, 1.2.1.79). Catalysed by succinate-semialdehyde dehydrogenase / glutarate-semialdehyde dehydrogenase: EHR_06400.
Phosphatidate <=> CDP-diacylglycerol. CTP + Phosphatidate <=> Diphosphate + CDP-diacylglycerol (R01799, EC 2.7.7.41). Catalysed by phosphatidate cytidylyltransferase: EHR_10270.
Dihydrolipoylprotein <=> Enzyme N6-(dihydrolipoyl)lysine. Dihydrolipoylprotein + Lipoyl-carrier protein E2 <=> Glycine cleavage system H + Enzyme N6-(dihydrolipoyl)lysine (R12432, EC 2.3.1.204). Catalysed by lipoyl-[GcvH]:protein N-lipoyltransferase: EHR_08305.
L-Arogenate <=> L-Phenylalanine. L-Arogenate <=> L-Phenylalanine + H2O + CO2 (R00691, EC 4.2.1.51). Catalysed by prephenate dehydratase: EHR_02950.
D-Glucose 1-phosphate <=> D-Glucose 6-phosphate (R08639, EC 5.4.2.2). Catalysed by phosphoglucomutase: EHR_08815.
UDP-N-acetyl-alpha-D-glucosamine <=> UDP-N-acetyl-D-mannosamine (R00420, EC 5.1.3.14). Catalysed by UDP-N-acetylglucosamine 2-epimerase (non-hydrolysing): EHR_14290.
D-Ribose 5-phosphate <=> 5-Phospho-alpha-D-ribose 1-diphosphate. ATP + D-Ribose 5-phosphate <=> AMP + 5-Phospho-alpha-D-ribose 1-diphosphate (R01049, EC 2.7.6.1). Catalysed by ribose-phosphate pyrophosphokinase: EHR_05625, EHR_07080.
2-Oxoadipate <=> Glutaryl-CoA. 2-Oxoadipate + CoA + NAD+ <=> Glutaryl-CoA + CO2 + NADH + H+ (R01933, EC 1.2.1.-). Catalysed by dihydrolipoyl dehydrogenase: EHR_12850.
Presqualene diphosphate <=> 4,4'-Diapophytoene. Presqualene diphosphate <=> 4,4'-Diapophytoene + Diphosphate (R09793, EC 2.5.1.96). Catalysed by 4,4'-diapophytoene synthase: EHR_05365.
Malonyl-[acyl-carrier protein] + Hexadecanoyl-[acp] <=> 3-Oxostearoyl-[acp]. Hexadecanoyl-[acp] + Malonyl-[acyl-carrier protein] <=> 3-Oxostearoyl-[acp] + Acyl-carrier protein + CO2 (R07762, EC 2.3.1.179). Catalysed by 3-oxoacyl-[acyl-carrier-protein] synthase II: EHR_14210.
3-Oxostearoyl-[acp] <=> (3R)-3-Hydroxyoctadecanoyl-[acyl-carrier protein]. 3-Oxostearoyl-[acp] + NADPH + H+ <=> (3R)-3-Hydroxyoctadecanoyl-[acyl-carrier protein] + NADP+ (R07763, EC 1.1.1.100). Catalysed by 3-oxoacyl-[acyl-carrier protein] reductase: fabG1, fabG2.
(3R)-3-Hydroxyoctadecanoyl-[acyl-carrier protein] <=> (2E)-Octadecenoyl-[acp]. (3R)-3-Hydroxyoctadecanoyl-[acyl-carrier protein] <=> (2E)-Octadecenoyl-[acp] + H2O (R07764, EC 2.3.1.-, 4.2.1.-). Catalysed by 3-hydroxyacyl-[acyl-carrier-protein] dehydratase: EHR_12420, fabZ.
(2E)-Octadecenoyl-[acp] <=> Octadecanoyl-[acyl-carrier protein]. (2E)-Octadecenoyl-[acp] + NADH + H+ <=> Octadecanoyl-[acyl-carrier protein] + NAD+ (R07765, EC 1.3.1.9). Catalysed by enoyl-[acyl-carrier protein] reductase I: EHR_12425.
CoA <=> Acyl-carrier protein. CoA + Apo-[acyl-carrier protein] <=> Adenosine 3',5'-bisphosphate + Acyl-carrier protein (R01625, EC 2.7.8.7). Catalysed by holo-[acyl-carrier protein] synthase: EHR_03900.
Propanoyl-CoA <=> Propanoyl phosphate. Propanoyl-CoA + Orthophosphate <=> Propanoyl phosphate + CoA (R00921, EC 2.3.1.8). Catalysed by phosphate acetyltransferase: eutD.
L-Glutamate <=> L-Glutamine. L-Glutamine + H2O <=> L-Glutamate + Ammonia (R00256, EC 3.5.1.2, 6.3.5.5). Catalysed by glutaminase: EHR_01360; carbamoyl-phosphate synthase large subunit: carB; carbamoyl-phosphate synthase small subunit: EHR_12120; phosphoribosylformylglycinamidine synthase subunit PurQ / glutaminase: EHR_12930.
L-Glutamate <=> D-Glutamate (R00260, EC 5.1.1.3). Catalysed by glutamate racemase: EHR_12460.
Pyridoxine <=> Pyridoxine phosphate. ATP + Pyridoxine <=> ADP + Pyridoxine phosphate (R01909, EC 2.7.1.35). Catalysed by pyridoxine kinase: EHR_11875.
Glycine <=> L-2-Amino-3-oxobutanoic acid. Acetyl-CoA + Glycine <=> CoA + L-2-Amino-3-oxobutanoic acid (R00371, EC 2.3.1.29). Catalysed by glycine C-acetyltransferase: EHR_12255.
Ammonia <=> Carbamoyl phosphate. ATP + Ammonia + HCO3- <=> ADP + Carbamoyl phosphate + H2O (R00150, EC 2.7.2.2). Catalysed by carbamate kinase: EHR_10230.
L-Aspartate <=> D-Aspartate (R00491, EC 5.1.1.13). Catalysed by aspartate racemase: EHR_10610.
Pyruvate <=> Acetyl phosphate. Pyruvate + Orthophosphate + Oxygen <=> Acetyl phosphate + Hydrogen peroxide + CO2 (R00207, EC 1.2.3.3). Catalysed by pyruvate oxidase: EHR_04795.
Acetyl phosphate <=> Acetate. Acetyl phosphate + H2O <=> Acetate + Orthophosphate (R00317, EC 3.6.1.7). Catalysed by acylphosphatase: EHR_08955.
Pyruvate <=> Acetyl-CoA. Acetyl-CoA + Formate <=> CoA + Pyruvate (R00212, EC 2.3.1.54). Catalysed by formate C-acetyltransferase: EHR_13315.
Pyruvate <=> (S)-Lactate. (S)-Lactate + NAD+ <=> Pyruvate + NADH + H+ (R00703, EC 1.1.1.27). Catalysed by L-lactate dehydrogenase: EHR_05760, EHR_11930.
Pyruvate <=> L-Cysteine. L-Cysteine + H2O <=> Hydrogen sulfide + Pyruvate + Ammonia (R00782, EC 4.4.1.13). Catalysed by cysteine-S-conjugate beta-lyase: EHR_03170; cysteine-S-conjugate beta-lyase: EHR_07625.
L-Cystine <=> Thiocysteine. L-Cystine + H2O <=> Pyruvate + Ammonia + Thiocysteine (R02408, EC 4.4.1.13). Catalysed by cysteine-S-conjugate beta-lyase: EHR_03170; cysteine-S-conjugate beta-lyase: EHR_07625.
D-Alanine <=> D-Alanyl-D-alanine. ATP + 2 D-Alanine <=> ADP + Orthophosphate + D-Alanyl-D-alanine (R01150, EC 6.3.2.4). Catalysed by D-alanine-D-alanine ligase: EHR_03915.
D-Alanine <=> O-D-Alanyl-poly(ribitol phosphate). ATP + D-Alanine + Poly(ribitol phosphate) <=> AMP + Diphosphate + O-D-Alanyl-poly(ribitol phosphate) (R02718, EC 6.1.1.13). Catalysed by D-alanine--poly(phosphoribitol) ligase subunit 1: EHR_00980; D-alanine--poly(phosphoribitol) ligase subunit 2: EHR_00970.
L-Cysteine + [Enzyme]-cysteine <=> [Enzyme]-S-sulfanylcysteine. [Enzyme]-cysteine + L-Cysteine <=> [Enzyme]-S-sulfanylcysteine + L-Alanine (R07460, EC 2.8.1.7). Catalysed by cysteine desulfurase: EHR_07085, EHR_07715.
Phosphoenolpyruvate <=> Pyruvate. Nucleoside triphosphate + Pyruvate <=> NDP + Phosphoenolpyruvate (R02320, EC 2.7.1.40). Catalysed by pyruvate kinase: EHR_14010.
2-Oxoglutarate <=> Succinyl-CoA. 2-Oxoglutarate + CoA + NAD+ <=> Succinyl-CoA + CO2 + NADH + H+ (R08549, EC 1.2.1.105). Catalysed by dihydrolipoyl dehydrogenase: EHR_12850.
D-Glutamate <=> D-Glutamine. D-Glutamine + H2O <=> D-Glutamate + Ammonia (R01579, EC 3.5.1.2). Catalysed by glutaminase: EHR_01360; phosphoribosylformylglycinamidine synthase subunit PurQ / glutaminase: EHR_12930.
(S)-Malate <=> (S)-Lactate. (S)-Malate <=> (S)-Lactate + CO2 (R11074, EC 4.1.1.101). Catalysed by malolactic enzyme: EHR_08090.
2-Hydroxy-6-oxoocta-2,4,7-trienoate <=> 3-Vinylcatechol. 3-Vinylcatechol + Oxygen <=> 2-Hydroxy-6-oxoocta-2,4,7-trienoate (R05404, EC 1.13.11.2). Catalysed by catechol 2,3-dioxygenase: EHR_02140.
2-Phenylacetamide <=> Phenylacetic acid. 2-Phenylacetamide + H2O <=> Phenylacetic acid + Ammonia (R02540, EC 3.5.1.4). Catalysed by amidase: EHR_11765.
Mandelonitrile <=> Prunasin. Prunasin + H2O <=> Mandelonitrile + D-Glucose (R02558, EC 3.2.1.21). Catalysed by beta-glucosidase: EHR_10485, EHR_10940; beta-glucosidase: EHR_09245.
Prunasin <=> Amygdalin. Prunasin + D-Glucose <=> Amygdalin + H2O (R02985, EC 3.2.1.21). Catalysed by beta-glucosidase: EHR_10485, EHR_10940; beta-glucosidase: EHR_09245.
Isoquercitrin <=> Rutin. Rutin + H2O <=> Isoquercitrin + beta-L-Rhamnose (R13063, EC 3.2.1.40). Catalysed by alpha-L-rhamnosidase: EHR_03020, EHR_03040.
Quercetin <=> Isoquercitrin. Isoquercitrin + H2O <=> Quercetin + beta-D-Glucose (R13065, EC 3.2.1.21). Catalysed by beta-glucosidase: EHR_10485, EHR_10940; beta-glucosidase: EHR_09245.
Glycerone phosphate <=> Methylglyoxal. Glycerone phosphate <=> Methylglyoxal + Orthophosphate (R01016, EC 4.2.3.3). Catalysed by methylglyoxal synthase: mgsA (EHR_07375).
GTP <=> Guanosine 3'-diphosphate 5'-triphosphate. ATP + GTP <=> AMP + Guanosine 3'-diphosphate 5'-triphosphate (R00429, EC 2.7.6.5). Catalysed by GTP diphosphokinase / guanosine-3',5'-bis(diphosphate) 3'-diphosphatase: EHR_06735; GTP pyrophosphokinase: EHR_02930.
Guanosine 3',5'-bis(diphosphate) <=> GDP. Guanosine 3',5'-bis(diphosphate) + H2O <=> GDP + Diphosphate (R00336, EC 3.1.7.2). Catalysed by GTP diphosphokinase / guanosine-3',5'-bis(diphosphate) 3'-diphosphatase: EHR_06735.
GDP <=> GTP. GTP + Pyruvate <=> GDP + Phosphoenolpyruvate (R00430, EC 2.7.1.40). Catalysed by pyruvate kinase: EHR_14010.
Guanine <=> GMP. GMP + Diphosphate <=> Guanine + 5-Phospho-alpha-D-ribose 1-diphosphate (R01229, EC 2.4.2.22, 2.4.2.8). Catalysed by hypoxanthine phosphoribosyltransferase: EHR_05800; xanthine phosphoribosyltransferase: EHR_12990.
Xanthine <=> Xanthosine 5'-phosphate. Xanthosine 5'-phosphate + Diphosphate <=> Xanthine + 5-Phospho-alpha-D-ribose 1-diphosphate (R02142, EC 2.4.2.22, 2.4.2.8). Catalysed by hypoxanthine phosphoribosyltransferase: EHR_05800; xanthine phosphoribosyltransferase: EHR_12990.
Xanthosine <=> Xanthine. Xanthosine + Orthophosphate <=> Xanthine + alpha-D-Ribose 1-phosphate (R02297, EC 2.4.2.1). Catalysed by purine-nucleoside phosphorylase: EHR_04665; purine-nucleoside phosphorylase: EHR_04660.
Deoxyguanosine <=> Guanine. Deoxyguanosine + Orthophosphate <=> Guanine + 2-Deoxy-D-ribose 1-phosphate (R01969, EC 2.4.2.1). Catalysed by purine-nucleoside phosphorylase: EHR_04665; purine-nucleoside phosphorylase: EHR_04660.
Dihydrofolate <=> Folate. Dihydrofolate + NAD+ <=> Folate + NADH + H+ (R02235, EC 1.5.1.3). Catalysed by dihydrofolate reductase: EHR_10060.
Folate <=> Tetrahydrofolate. Tetrahydrofolate + 2 NAD+ <=> Folate + 2 NADH + 2 H+ (R00937, EC 1.5.1.3). Catalysed by dihydrofolate reductase: EHR_10060.
Folinic acid <=> 5,10-Methenyltetrahydrofolate. ATP + Folinic acid + H+ <=> ADP + Orthophosphate + 5,10-Methenyltetrahydrofolate (R02301, EC 6.3.3.2). Catalysed by 5-formyltetrahydrofolate cyclo-ligase: EHR_10085.
Tetrahydrofolate <=> 10-Formyltetrahydrofolate. L-Methionyl-tRNA + 10-Formyltetrahydrofolate <=> Tetrahydrofolate + N-Formylmethionyl-tRNA (R03940, EC 2.1.2.9). Catalysed by methionyl-tRNA formyltransferase: EHR_05685.
Tetrahydrofolate <=> 5,10-Methenyltetrahydrofolate. 5'-Phosphoribosylglycinamide + 5,10-Methenyltetrahydrofolate + H2O <=> 5'-Phosphoribosyl-N-formylglycinamide + Tetrahydrofolate (R04326, EC 2.1.2.2). Catalysed by phosphoribosylglycinamide formyltransferase 1: EHR_12905.
Folate <=> Tetrahydrofolate. Tetrahydrofolate + 2 NADP+ <=> Folate + 2 NADPH + 2 H+ (R00940, EC 1.5.1.3). Catalysed by dihydrofolate reductase: EHR_10060.
Dihydrofolate <=> Folate. Dihydrofolate + NADP+ <=> Folate + NADPH + H+ (R02236, EC 1.5.1.3). Catalysed by dihydrofolate reductase: EHR_10060.
Adenosine <=> Adenine. Adenosine + Orthophosphate <=> Adenine + alpha-D-Ribose 1-phosphate (R01561, EC 2.4.2.1). Catalysed by purine-nucleoside phosphorylase: EHR_04665; purine-nucleoside phosphorylase: EHR_04660.
AMP <=> Adenine. AMP + Diphosphate <=> Adenine + 5-Phospho-alpha-D-ribose 1-diphosphate (R00190, EC 2.4.2.7). Catalysed by adenine phosphoribosyltransferase: EHR_12355.
dATP <=> dADP. dATP + Pyruvate <=> dADP + Phosphoenolpyruvate (R01138, EC 2.7.1.40). Catalysed by pyruvate kinase: EHR_14010.
dADP <=> dAMP. ATP + dAMP <=> ADP + dADP (R01547, EC 2.7.4.3). Catalysed by adenylate kinase: EHR_04455.
Deoxyadenosine <=> Adenine. Deoxyadenosine + Orthophosphate <=> Adenine + 2-Deoxy-D-ribose 1-phosphate (R02557, EC 2.4.2.1). Catalysed by purine-nucleoside phosphorylase: EHR_04665; purine-nucleoside phosphorylase: EHR_04660.
L-Methionine <=> L-Methionine S-oxide. L-Methionine + Thioredoxin disulfide + H2O <=> L-Methionine S-oxide + Thioredoxin (R02025, EC 1.8.4.14). Catalysed by L-methionine (R)-S-oxide reductase: EHR_09340.
Cob(I)yrinate a,c diamide <=> Adenosyl cobyrinate a,c diamide. Cob(I)yrinate a,c diamide + ATP <=> Adenosyl cobyrinate a,c diamide + Triphosphate (R05220, EC 2.5.1.17). Catalysed by cob(I)alamin adenosyltransferase: EHR_12475.
1-(5'-Phosphoribosyl)-5-amino-4-imidazolecarboxamide <=> 5-Amino-4-imidazolecarboxyamide. 1-(5'-Phosphoribosyl)-5-amino-4-imidazolecarboxamide + Diphosphate <=> 5-Amino-4-imidazolecarboxyamide + 5-Phospho-alpha-D-ribose 1-diphosphate (R04378, EC 2.4.2.7). Catalysed by adenine phosphoribosyltransferase: EHR_12355.
Hypoxanthine <=> Adenine. Adenine + H2O <=> Hypoxanthine + Ammonia (R01244, EC 3.5.4.2). Catalysed by adenine deaminase: EHR_06625.
Hypoxanthine <=> Deoxyinosine. Deoxyinosine + Orthophosphate <=> Hypoxanthine + 2-Deoxy-D-ribose 1-phosphate (R02748, EC 2.4.2.1). Catalysed by purine-nucleoside phosphorylase: EHR_04665; purine-nucleoside phosphorylase: EHR_04660.
IMP <=> Hypoxanthine. IMP + Diphosphate <=> Hypoxanthine + 5-Phospho-alpha-D-ribose 1-diphosphate (R01132, EC 2.4.2.8). Catalysed by hypoxanthine phosphoribosyltransferase: EHR_05800.
IMP <=> GMP. IMP + Ammonia + NADP+ <=> GMP + NADPH + H+ (R01134, EC 1.7.1.7). Catalysed by GMP reductase: EHR_12875.
Dimethylallyl diphosphate <=> tRNA containing 6-isopentenyladenosine. Dimethylallyl diphosphate + tRNA adenine <=> Diphosphate + tRNA containing 6-isopentenyladenosine (R01122, EC 2.5.1.75). Catalysed by tRNA dimethylallyltransferase: EHR_07835.
3-Methyl-2-oxobutanoic acid <=> L-Valine. L-Valine + Pyruvate <=> 3-Methyl-2-oxobutanoic acid + L-Alanine (R01215, EC 2.6.1.66). Catalysed by alanine-synthesizing transaminase: EHR_13125.
2-Oxobutanoate <=> Propanoyl-CoA. 2-Oxobutanoate + CoA <=> Propanoyl-CoA + Formate (R06987, EC 2.3.1.54). Catalysed by formate C-acetyltransferase: EHR_13315.
D-Fructose <=> D-Fructose 6-phosphate. ATP + D-Fructose <=> ADP + D-Fructose 6-phosphate (R00760, EC 2.7.1.4). Catalysed by fructokinase: EHR_06535, EHR_13555.
D-Fructose 1-phosphate <=> Glycerone phosphate. D-Fructose 1-phosphate <=> Glycerone phosphate + D-Glyceraldehyde (R02568, EC 4.1.2.13). Catalysed by fructose-bisphosphate aldolase, class II: EHR_04570, EHR_05280, EHR_07870, EHR_07910.
D-Fructose 1-phosphate <=> D-Fructose 1,6-bisphosphate. ATP + D-Fructose 1-phosphate <=> ADP + D-Fructose 1,6-bisphosphate (R13203, EC 2.7.1.56). Catalysed by 1-phosphofructokinase: EHR_10740.
D-Mannose <=> D-Mannose 6-phosphate. Protein N(pi)-phospho-L-histidine + D-Mannose <=> Protein histidine + D-Mannose 6-phosphate (R02630, EC 2.7.1.191). Catalysed by mannose PTS system EIIA component: EHR_01685; mannose PTS system EIIAB component: EHR_00500, EHR_00505, EHR_02405; mannose PTS system EIIC component: EHR_00495, EHR_01695, EHR_02400; mannose PTS system EIID component: EHR_00490, EHR_01690, EHR_02395.
D-Fructose <=> D-Fructose 1-phosphate. Protein N(pi)-phospho-L-histidine + D-Fructose <=> Protein histidine + D-Fructose 1-phosphate (R03232, EC 2.7.1.202). Catalysed by fructose PTS system EIIA component: EHR_02455, EHR_04595, EHR_07900, EHR_13810; fructose PTS system EIIB component: EHR_02450, EHR_02460, EHR_04590; fructose PTS system EIIBC or EIIC component: EHR_02445, EHR_04585, EHR_07905, EHR_10745, EHR_13815.
alpha-D-Glucose <=> beta-D-Glucose (R01602, EC 5.1.3.3). Catalysed by aldose 1-epimerase: EHR_03440, EHR_06850.
beta-D-Glucose <=> beta-D-Glucose 6-phosphate. ATP + beta-D-Glucose <=> ADP + beta-D-Glucose 6-phosphate (R01600, EC 2.7.1.2). Catalysed by glucokinase: EHR_10100.
CTP <=> CMP. CTP + H2O <=> CMP + Diphosphate (R00515, EC 3.6.1.-). Catalysed by nucleoside triphosphate pyrophosphatase: EHR_04120.
Cytidine <=> Uridine. Cytidine + H2O <=> Uridine + Ammonia (R01878, EC 3.5.4.5). Catalysed by cytidine deaminase: EHR_04695.
Cytidine <=> Cytosine. Cytidine + Orthophosphate <=> Cytosine + alpha-D-Ribose 1-phosphate (R02296, EC 2.4.2.2). Catalysed by pyrimidine-nucleoside phosphorylase: EHR_04705.
CMP <=> Cytidine. ATP + Cytidine <=> ADP + CMP (R00513, EC 2.7.1.48). Catalysed by uridine kinase: EHR_03945.
CMP <=> Cytidine. UTP + Cytidine <=> UDP + CMP (R00516). Catalysed by uridine kinase: EHR_03945.
CMP <=> Cytidine. GTP + Cytidine <=> GDP + CMP (R00517, EC 2.7.1.48). Catalysed by uridine kinase: EHR_03945.
CMP <=> Cytidine. dATP + Cytidine <=> dADP + CMP (R01548). Catalysed by uridine kinase: EHR_03945.
CMP <=> Cytidine. dGTP + Cytidine <=> dGDP + CMP (R02091). Catalysed by uridine kinase: EHR_03945.
CMP <=> Cytidine. dCTP + Cytidine <=> dCDP + CMP (R02371). Catalysed by uridine kinase: EHR_03945.
CMP <=> Cytidine. dUTP + Cytidine <=> dUDP + CMP (R02372). Catalysed by uridine kinase: EHR_03945.
CDP <=> CMP. ATP + CMP <=> ADP + CDP (R00512, EC 2.7.4.25). Catalysed by CMP/dCMP kinase: EHR_13565.
dUDP <=> dUMP. ATP + dUMP <=> ADP + dUDP (R02098, EC 2.7.4.9). Catalysed by dTMP kinase: EHR_07970.
dUMP <=> dCMP. dCMP + H2O <=> dUMP + Ammonia (R01663, EC 3.5.4.12). Catalysed by dCMP deaminase: EHR_12745.
5-Aminopentanoate <=> D-Proline (R02825, EC 1.21.4.1). Catalysed by D-proline reductase (dithiol) PrdA: EHR_11635.
L-Serine <=> Dehydroalanine. L-Serine <=> Dehydroalanine + H2O (R00590, EC 4.3.1.17). Catalysed by L-serine dehydratase: EHR_02840, EHR_02845.
L-Serine <=> 5,10-Methylenetetrahydromethanopterin. L-Serine + 5,6,7,8-Tetrahydromethanopterin <=> 5,10-Methylenetetrahydromethanopterin + Glycine + H2O (R09099, EC 2.1.2.1). Catalysed by glycine hydroxymethyltransferase: glyA.
Chitin <=> N-Acetyl-D-glucosamine. Chitin + H2O <=> N-Acetyl-D-glucosamine + Chitin (R01206, EC 3.2.1.14). Catalysed by chitinase: EHR_07465.
Chitin <=> Chitobiose. Chitin + H2O <=> Chitobiose + Chitin (R02334, EC 3.2.1.14). Catalysed by chitinase: EHR_07465.
Chitobiose <=> N-Acetyl-D-glucosamine. Chitobiose + H2O <=> 2 N-Acetyl-D-glucosamine (R00022, EC 3.2.1.52). Catalysed by hexosaminidase: EHR_10495, EHR_13275.
Hydroxyproline <=> L-1-Pyrroline-3-hydroxy-5-carboxylate. Hydroxyproline + NAD+ <=> L-1-Pyrroline-3-hydroxy-5-carboxylate + NADH + H+ (R03291, EC 1.5.1.2). Catalysed by pyrroline-5-carboxylate reductase: EHR_05585.
Hydroxyproline <=> L-1-Pyrroline-3-hydroxy-5-carboxylate. Hydroxyproline + NADP+ <=> L-1-Pyrroline-3-hydroxy-5-carboxylate + NADPH + H+ (R03293, EC 1.5.1.2). Catalysed by pyrroline-5-carboxylate reductase: EHR_05585.
L-Proline <=> D-Proline (R01255, EC 5.1.1.4). Catalysed by proline racemase: EHR_11665.
alpha-D-Ribose 1-phosphate <=> D-Ribose 5-phosphate (R01057, EC 5.4.2.2, 5.4.2.7). Catalysed by phosphoglucomutase: EHR_08815; phosphopentomutase: EHR_04670.
UMP <=> UTP. UTP + H2O <=> UMP + Diphosphate (R00662, EC 3.6.1.-). Catalysed by nucleoside triphosphate pyrophosphatase: EHR_04120.
UMP <=> Uracil. UMP + Diphosphate <=> Uracil + 5-Phospho-alpha-D-ribose 1-diphosphate (R00966, EC 2.4.2.9). Catalysed by uracil phosphoribosyltransferase: upp (EHR_01960); pyrimidine operon attenuation protein / uracil phosphoribosyltransferase: EHR_12140.
UMP <=> Uridine. UTP + Uridine <=> UDP + UMP (R00967). Catalysed by uridine kinase: EHR_03945.
UMP <=> Uridine. GTP + Uridine <=> GDP + UMP (R00968, EC 2.7.1.48). Catalysed by uridine kinase: EHR_03945.
UMP <=> Uridine. ITP + Uridine <=> IDP + UMP (R00970). Catalysed by uridine kinase: EHR_03945.
UMP <=> Uridine. dGTP + Uridine <=> dGDP + UMP (R01880). Catalysed by uridine kinase: EHR_03945.
UMP <=> Uridine. dTTP + Uridine <=> dTDP + UMP (R02097). Catalysed by uridine kinase: EHR_03945.
UMP <=> Uridine. dCTP + Uridine <=> dCDP + UMP (R02327). Catalysed by uridine kinase: EHR_03945.
UMP <=> Uridine. dUTP + Uridine <=> dUDP + UMP (R02332). Catalysed by uridine kinase: EHR_03945.
Thiamin diphosphate <=> Thiamin monophosphate. Thiamin diphosphate + H2O <=> Thiamin monophosphate + Orthophosphate (R00615, EC 3.6.1.-). Catalysed by ribosome biogenesis GTPase / thiamine phosphate phosphatase: EHR_05705.
Thiamin diphosphate <=> Thiamin triphosphate. Thiamin diphosphate + ADP <=> Thiamin triphosphate + AMP (R11319, EC 2.7.4.3). Catalysed by adenylate kinase: EHR_04455.
Inositol 1-phosphate <=> myo-Inositol. Inositol 1-phosphate + H2O <=> myo-Inositol + Orthophosphate (R01185, EC 3.1.3.25). Catalysed by myo-inositol-1(or 4)-monophosphatase: EHR_12825.
Menaquinone <=> Menaquinol. Menaquinone + H+ + NADH <=> Menaquinol + NAD+ (R02964, EC 1.6.5.2). Catalysed by NAD(P)H dehydrogenase (quinone): EHR_05405.
meso-2,6-Diaminoheptanedioate <=> UDP-N-acetylmuramoyl-L-alanyl-gamma-D-glutamyl-meso-2,6-diaminopimelate. ATP + UDP-N-acetylmuramoyl-L-alanyl-D-glutamate + meso-2,6-Diaminoheptanedioate <=> ADP + Orthophosphate + UDP-N-acetylmuramoyl-L-alanyl-gamma-D-glutamyl-meso-2,6-diaminopimelate (R02788, EC 6.3.2.13). Catalysed by UDP-N-acetylmuramoyl-L-alanyl-D-glutamate--2,6-diaminopimelate ligase: EHR_05945.
UDP-N-acetylmuramoyl-L-alanyl-gamma-D-glutamyl-meso-2,6-diaminopimelate <=> UDP-N-acetylmuramoyl-L-alanyl-D-glutamyl-6-carboxy-L-lysyl-D-alanyl-D-alanine. ATP + UDP-N-acetylmuramoyl-L-alanyl-gamma-D-glutamyl-meso-2,6-diaminopimelate + D-Alanyl-D-alanine <=> ADP + Orthophosphate + UDP-N-acetylmuramoyl-L-alanyl-D-glutamyl-6-carboxy-L-lysyl-D-alanyl-D-alanine (R04617, EC 6.3.2.10). Catalysed by UDP-N-acetylmuramoyl-tripeptide--D-alanyl-D-alanine ligase: EHR_03910, EHR_14370.
UDP-N-acetylmuramoyl-L-alanyl-D-glutamyl-6-carboxy-L-lysyl-D-alanyl-D-alanine <=> Undecaprenyl-diphospho-N-acetylmuramoyl-L-alanyl-D-glutamyl-meso-2,6-diaminopimeloyl-D-alanyl-D-alanine. UDP-N-acetylmuramoyl-L-alanyl-D-glutamyl-6-carboxy-L-lysyl-D-alanyl-D-alanine + di-trans,poly-cis-Undecaprenyl phosphate <=> UMP + Undecaprenyl-diphospho-N-acetylmuramoyl-L-alanyl-D-glutamyl-meso-2,6-diaminopimeloyl-D-alanyl-D-alanine (R05630, EC 2.7.8.13). Catalysed by phospho-N-acetylmuramoyl-pentapeptide-transferase: EHR_00390.
Undecaprenyl-diphospho-N-acetylmuramoyl-L-alanyl-D-glutamyl-meso-2,6-diaminopimeloyl-D-alanyl-D-alanine <=> Undecaprenyl-diphospho-N-acetylmuramoyl-(N-acetylglucosamine)-L-alanyl-D-glutamyl-meso-2,6-diaminopimeloyl-D-alanyl-D-alanine. Undecaprenyl-diphospho-N-acetylmuramoyl-L-alanyl-D-glutamyl-meso-2,6-diaminopimeloyl-D-alanyl-D-alanine + UDP-N-acetyl-alpha-D-glucosamine <=> Undecaprenyl-diphospho-N-acetylmuramoyl-(N-acetylglucosamine)-L-alanyl-D-glutamyl-meso-2,6-diaminopimeloyl-D-alanyl-D-alanine + UDP (R05032, EC 2.4.1.227). Catalysed by UDP-N-acetylglucosamine--N-acetylmuramyl-(pentapeptide) pyrophosphoryl-undecaprenol N-acetylglucosamine transferase: EHR_00375.
Sucrose <=> D-Glucose + D-Fructose. Sucrose + H2O <=> D-Fructose + D-Glucose (R00801, EC 3.2.1.20, 3.2.1.26). Catalysed by alpha-glucosidase: EHR_11860; beta-fructofuranosidase: EHR_13545.
alpha,alpha'-Trehalose 6-phosphate <=> D-Glucose. H2O + alpha,alpha'-Trehalose 6-phosphate <=> D-Glucose + D-Glucose 6-phosphate (R00837, EC 3.2.1.93). Catalysed by trehalose-6-phosphate hydrolase: EHR_03275.
Cellobiose <=> D-Glucose. Cellobiose + H2O <=> 2 D-Glucose (R00306, EC 3.2.1.21). Catalysed by beta-glucosidase: EHR_10485, EHR_10940; beta-glucosidase: EHR_09245.
Cellodextrin <=> Cellobiose. Cellodextrin + (n-2) H2O <=> (n-2) D-Glucose + Cellobiose (R02887, EC 3.2.1.21). Catalysed by beta-glucosidase: EHR_10485, EHR_10940; beta-glucosidase: EHR_09245.
beta-D-Glucoside <=> D-Glucose. beta-D-Glucoside + H2O <=> D-Glucose + ROH (R03527, EC 3.2.1.21). Catalysed by beta-glucosidase: EHR_10485, EHR_10940; beta-glucosidase: EHR_09245.
L-Xylulose <=> L-Xylulose 1-phosphate. ATP + L-Xylulose <=> ADP + L-Xylulose 1-phosphate (R01902, EC 2.7.1.5). Catalysed by rhamnulokinase: EHR_02415.
(Indol-3-yl)acetamide <=> Indole-3-acetate. (Indol-3-yl)acetamide + H2O <=> Indole-3-acetate + Ammonia (R03096, EC 3.5.1.4). Catalysed by amidase: EHR_11765.
Nicotinate D-ribonucleotide <=> Nicotinate. Nicotinate D-ribonucleotide + Diphosphate + ADP + Orthophosphate <=> Nicotinate + 5-Phospho-alpha-D-ribose 1-diphosphate + ATP + H2O + H+ (R01724, EC 6.3.4.21). Catalysed by nicotinate phosphoribosyltransferase: EHR_02205.
Nicotinate D-ribonucleoside <=> Nicotinate. Nicotinate D-ribonucleoside + Orthophosphate <=> Nicotinate + alpha-D-Ribose 1-phosphate + H+ (R02295, EC 2.4.2.1). Catalysed by purine-nucleoside phosphorylase: EHR_04665; purine-nucleoside phosphorylase: EHR_04660.
NAD+ <=> NADP+. ATP + NAD+ <=> ADP + NADP+ (R00104, EC 2.7.1.23). Catalysed by NAD+ kinase: ppnK (EHR_02925).
NAD+ <=> Nicotinamide. NAD+ + Histone N6-acetyl-L-lysine + H2O <=> Nicotinamide + Histone-L-lysine + O-Acetyl-ADP-ribose + H+ (R10633, EC 2.3.1.286). Catalysed by NAD-dependent protein deacetylase/lipoamidase: EHR_04030.
NAD+ <=> Nicotinamide. NAD+ + Protein N6-acetyl-L-lysine + H2O <=> Nicotinamide + Protein lysine + O-Acetyl-ADP-ribose + H+ (R10634, EC 2.3.1.286). Catalysed by NAD-dependent protein deacetylase/lipoamidase: EHR_04030.
dGDP <=> dGTP. dGTP + Pyruvate <=> dGDP + Phosphoenolpyruvate (R01858, EC 2.7.1.40). Catalysed by pyruvate kinase: EHR_14010.
dGDP <=> dGMP. ATP + dGMP <=> ADP + dGDP (R02090, EC 2.7.4.8). Catalysed by guanylate kinase: gmk, EHR_11785.
dCDP <=> dCMP. ATP + dCMP <=> ADP + dCDP (R01665, EC 2.7.4.25). Catalysed by CMP/dCMP kinase: EHR_13565.
L-Alanine <=> D-Alanine (R00401, EC 5.1.1.1). Catalysed by alanine racemase: EHR_03895.
2,3-Dihydroxytoluene <=> 2-Hydroxy-6-keto-2,4-heptadienoate. 2,3-Dihydroxytoluene + Oxygen <=> 2-Hydroxy-6-keto-2,4-heptadienoate (R04089, EC 1.13.11.2). Catalysed by catechol 2,3-dioxygenase: EHR_02140.
L-Citrulline <=> L-Arginine. L-Arginine + H2O <=> L-Citrulline + Ammonia (R00552, EC 3.5.3.6). Catalysed by arginine deiminase: EHR_10220.
4-Guanidinobutanamide <=> 4-Guanidinobutanoate. 4-Guanidinobutanamide + H2O <=> 4-Guanidinobutanoate + Ammonia (R03180, EC 3.5.1.4). Catalysed by amidase: EHR_11765.
Pyridoxamine phosphate <=> Pyridoxamine. ATP + Pyridoxamine <=> ADP + Pyridoxamine phosphate (R02493, EC 2.7.1.35). Catalysed by pyridoxine kinase: EHR_11875.
D-Glucono-1,5-lactone <=> beta-D-Glucose. beta-D-Glucose + NAD+ <=> D-Glucono-1,5-lactone + NADH + H+ (R01520, EC 1.1.1.47). Catalysed by glucose 1-dehydrogenase: EHR_10355.
D-Glucono-1,5-lactone <=> beta-D-Glucose. beta-D-Glucose + NADP+ <=> D-Glucono-1,5-lactone + NADPH + H+ (R01521, EC 1.1.1.47). Catalysed by glucose 1-dehydrogenase: EHR_10355.
D-Gluconic acid <=> 6-Phospho-D-gluconate. ATP + D-Gluconic acid <=> ADP + 6-Phospho-D-gluconate (R01737, EC 2.7.1.12). Catalysed by gluconokinase: EHR_05225.
O-Phospho-L-serine <=> L-Cysteine. O-Phospho-L-serine + Hydrogen sulfide <=> L-Cysteine + Orthophosphate (R07274, EC 2.5.1.47). Catalysed by cysteine synthase: EHR_12325.
Thiamine <=> 5-(2-Hydroxyethyl)-4-methylthiazole + 4-Amino-5-hydroxymethyl-2-methylpyrimidine. Thiamine + H2O <=> 4-Amino-5-hydroxymethyl-2-methylpyrimidine + 5-(2-Hydroxyethyl)-4-methylthiazole + H+ (R02133, EC 3.5.99.2). Catalysed by thiaminase (transcriptional activator TenA): EHR_13955.
4-Amino-5-aminomethyl-2-methylpyrimidine <=> 4-Amino-5-hydroxymethyl-2-methylpyrimidine. 4-Amino-5-aminomethyl-2-methylpyrimidine + H2O <=> 4-Amino-5-hydroxymethyl-2-methylpyrimidine + Ammonia (R09993, EC 3.5.99.2). Catalysed by thiaminase (transcriptional activator TenA): EHR_13955.
Thymine <=> Thymidine. Thymidine + Orthophosphate <=> Thymine + 2-Deoxy-D-ribose 1-phosphate (R01570, EC 2.4.2.2). Catalysed by pyrimidine-nucleoside phosphorylase: EHR_04705.
Thymidine <=> dTMP. ATP + Thymidine <=> ADP + dTMP (R01567, EC 2.7.1.21). Catalysed by thymidine kinase: EHR_01990.
dTTP <=> dTMP. dTTP + H2O <=> dTMP + Diphosphate (R11323, EC 3.6.1.-). Catalysed by nucleoside triphosphate pyrophosphatase: EHR_04120.
7,8-Diaminononanoate <=> 8-Amino-7-(carboxyamino)nonanoate. 7,8-Diaminononanoate + CO2 <=> 8-Amino-7-(carboxyamino)nonanoate (R12933, EC 6.3.3.3). Catalysed by dethiobiotin synthetase: EHR_07050.
